A KEGG organism pathway
Organism: Acidihalobacter ferrooxydans (Prokaryotes > Bacteria > other Gammaproteobacteria > Acidihalobacter) (part 2 of 2)
Derived from the reference map by orthology, which does not show that the pathway is active here.

[Further reactions]
L-Methionine <=> S-Adenosyl-L-methionine. Orthophosphate + Diphosphate + S-Adenosyl-L-methionine <=> ATP + L-Methionine + H2O (R00177, EC 2.5.1.6). Catalysed by S-adenosylmethionine synthetase: BW247_15280.
L-Tryptophan <=> Tryptamine. L-Tryptophan <=> Tryptamine + CO2 (R00685, EC 4.1.1.105, 4.1.1.28). Catalysed by aromatic-L-amino-acid/L-tryptophan decarboxylase: BW247_03355.
L-Serine <=> O-Acetyl-L-serine. L-Serine + Acetyl-CoA <=> O-Acetyl-L-serine + CoA (R00586, EC 2.3.1.30). Catalysed by serine O-acetyltransferase: BW247_08100.
Prephenate <=> L-Arogenate. Oxaloacetate + L-Arogenate <=> L-Aspartate + Prephenate (R01731, EC 2.6.1.57). Catalysed by aromatic-amino-acid transaminase: BW247_03770, BW247_06715.
L-Arogenate <=> L-Phenylalanine. L-Arogenate <=> L-Phenylalanine + H2O + CO2 (R00691, EC 4.2.1.51). Catalysed by chorismate mutase / prephenate dehydratase: BW247_06635.
Presqualene diphosphate <=> 4,4'-Diapophytoene. Presqualene diphosphate <=> 4,4'-Diapophytoene + Diphosphate (R09793, EC 2.5.1.96). Catalysed by 4,4'-diapophytoene synthase: BW247_04725.
L-Glutamate + L-Cysteine => gamma-L-Glutamyl-L-cysteine. ATP + L-Glutamate + L-Cysteine <=> ADP + Orthophosphate + gamma-L-Glutamyl-L-cysteine (R00894, EC 6.3.2.2). Catalysed by glutamate---cysteine ligase: BW247_15305.
L-Histidine => Hercynine. L-Histidine + 3 S-Adenosyl-L-methionine + H+ <=> Hercynine + 3 S-Adenosyl-L-homocysteine (R01169, EC 2.1.1.44). Catalysed by L-histidine Nalpha-methyltransferase: BW247_06130.
trans,trans-Farnesyl diphosphate <=> di-trans,poly-cis-Undecaprenyl diphosphate. trans,trans-Farnesyl diphosphate + 8 Isopentenyl diphosphate <=> di-trans,poly-cis-Undecaprenyl diphosphate + 8 Diphosphate (R06447, EC 2.5.1.31). Catalysed by undecaprenyl diphosphate synthase: BW247_09135.
trans,trans-Farnesyl diphosphate <=> all-trans-Octaprenyl diphosphate. trans,trans-Farnesyl diphosphate + 5 Isopentenyl diphosphate <=> all-trans-Octaprenyl diphosphate + 5 Diphosphate (R09248, EC 2.5.1.90). Catalysed by octaprenyl-diphosphate synthase: BW247_00250.
S-Farnesyl protein <=> Protein C-terminal S-farnesyl-L-cysteine. S-Farnesyl protein + H2O <=> Protein C-terminal S-farnesyl-L-cysteine + Peptide (R09845, EC 3.4.24.84). Catalysed by STE24 endopeptidase: BW247_06990.
Acyl-carrier protein + Malonyl-CoA <=> Malonyl-[acyl-carrier protein]. Malonyl-CoA + Acyl-carrier protein <=> CoA + Malonyl-[acyl-carrier protein] (R01626, EC 2.3.1.39). Catalysed by [acyl-carrier-protein] S-malonyltransferase: BW247_11595.
Acetyl-CoA <=> Malonyl-CoA. ATP + Acetyl-CoA + HCO3- <=> ADP + Orthophosphate + Malonyl-CoA (R00742, EC 6.4.1.2). Catalysed by acetyl-CoA carboxylase, biotin carboxylase subunit: BW247_13850; acetyl-CoA carboxylase carboxyl transferase subunit alpha: BW247_09525; acetyl-CoA carboxylase carboxyl transferase subunit beta: BW247_07460; acetyl-CoA carboxylase biotin carboxyl carrier protein: BW247_13845.
Acetate <=> Acetyl-CoA. ATP + Acetate + CoA <=> AMP + Diphosphate + Acetyl-CoA (R00235, EC 6.2.1.1). Catalysed by acetyl-CoA synthetase: BW247_03595.
Propanoyl-CoA + Acetyl-CoA <=> 2-Methylacetoacetyl-CoA. Propanoyl-CoA + Acetyl-CoA <=> CoA + 2-Methylacetoacetyl-CoA (R00927, EC 2.3.1.16). Catalysed by acetyl-CoA acyltransferase: BW247_03020.
Acetaldehyde <=> Acetate. Acetaldehyde + NADP+ + H2O <=> Acetate + NADPH + H+ (R00711, EC 1.2.1.-). Catalysed by aldehyde dehydrogenase: BW247_09275.
Malonyl-CoA <=> Dodecanoyl-[acyl-carrier protein]. Malonyl-CoA + Acetyl-CoA <=> Dodecanoyl-[acyl-carrier protein] (R11671). Catalysed by 3-oxoacyl-[acyl-carrier protein] reductase: BW247_02450, fabG (BW247_11590); [acyl-carrier-protein] S-malonyltransferase: BW247_11595.
Pyruvate <=> Phosphoenolpyruvate. ATP + Pyruvate + H2O <=> AMP + Phosphoenolpyruvate + Orthophosphate (R00199, EC 2.7.9.2). Catalysed by pyruvate, water dikinase: BW247_11645.
Pyruvate <=> Phosphoenolpyruvate. ATP + Pyruvate <=> ADP + Phosphoenolpyruvate (R00200, EC 2.7.1.40). Catalysed by pyruvate kinase: BW247_03820, BW247_15195.
Pyruvate <=> Acetyl-CoA. Pyruvate + CoA + NAD+ <=> Acetyl-CoA + CO2 + NADH + H+ (R00209, EC 1.2.1.104). Catalysed by pyruvate dehydrogenase E1 component subunit alpha: BW247_04535; pyruvate dehydrogenase E1 component subunit beta: BW247_04530; pyruvate dehydrogenase E1 component: BW247_12490; dihydrolipoyl dehydrogenase: BW247_04555, BW247_12480, BW247_13200, BW247_14855, BW247_15640; pyruvate dehydrogenase E2 component (dihydrolipoyllysine-residue acetyltransferase): BW247_04525, BW247_12485.
4-Coumarate <=> 4-Hydroxystyrene. 4-Coumarate <=> 4-Hydroxystyrene + CO2 (R02952, EC 4.1.1.102). Catalysed by flavin prenyltransferase: BW247_06600.
3,4-Dihydroxy-L-phenylalanine <=> Dopamine. 3,4-Dihydroxy-L-phenylalanine <=> Dopamine + CO2 (R02080, EC 4.1.1.28). Catalysed by aromatic-L-amino-acid/L-tryptophan decarboxylase: BW247_03355.
L-Tyrosine <=> 3-(4-Hydroxyphenyl)pyruvate. L-Tyrosine + 2-Oxoglutarate <=> 3-(4-Hydroxyphenyl)pyruvate + L-Glutamate (R00734, EC 2.6.1.57, 2.6.1.9). Catalysed by histidinol-phosphate aminotransferase: BW247_04635; aromatic-amino-acid transaminase: BW247_03770, BW247_06715.
L-Tyrosine <=> Tyramine. L-Tyrosine <=> Tyramine + CO2 (R00736, EC 4.1.1.28). Catalysed by aromatic-L-amino-acid/L-tryptophan decarboxylase: BW247_03355.
Dimethylallyl diphosphate <=> tRNA containing 6-isopentenyladenosine. Dimethylallyl diphosphate + tRNA adenine <=> Diphosphate + tRNA containing 6-isopentenyladenosine (R01122, EC 2.5.1.75). Catalysed by tRNA dimethylallyltransferase: BW247_10980.
Dimethylallyl diphosphate <=> 1-Hydroxy-2-methyl-2-butenyl 4-diphosphate. Dimethylallyl diphosphate + 2 Oxidized ferredoxin + H2O <=> 1-Hydroxy-2-methyl-2-butenyl 4-diphosphate + 2 Reduced ferredoxin + 2 H+ (R08210, EC 1.17.7.4). Catalysed by 4-hydroxy-3-methylbut-2-en-1-yl diphosphate reductase: BW247_04735, BW247_14190.
Menaquinone <=> Menaquinol. Menaquinone + H+ + NADH <=> Menaquinol + NAD+ (R02964, EC 1.6.5.2). Catalysed by NAD(P)H dehydrogenase (quinone): BW247_13165.
Isochorismate <=> Salicylate. Isochorismate <=> Salicylate + Pyruvate (R06602, EC 4.2.99.21). Catalysed by isochorismate pyruvate lyase: BW247_03645.
Phylloquinol <=> Phylloquinone. Phylloquinone + NADH + H+ <=> Phylloquinol + NAD+ (R03816, EC 1.6.5.2). Catalysed by NAD(P)H dehydrogenase (quinone): BW247_13165.
2-Oxoglutarate <=> Succinyl-CoA. 2-Oxoglutarate + CoA + NAD+ <=> Succinyl-CoA + CO2 + NADH + H+ (R08549, EC 1.2.1.105). Catalysed by 2-oxoglutarate dehydrogenase E1 component: BW247_15630; dihydrolipoyl dehydrogenase: BW247_04555, BW247_12480, BW247_13200, BW247_14855, BW247_15640; 2-oxoglutarate dehydrogenase E2 component (dihydrolipoamide succinyltransferase): BW247_15635.
L-Glutamate <=> 2-Oxoglutarate. 2 L-Glutamate + NADP+ <=> L-Glutamine + 2-Oxoglutarate + NADPH + H+ (R00114, EC 1.4.1.13). Catalysed by glutamate synthase (NADPH) large chain: BW247_15515; glutamate synthase (NADPH) small chain: BW247_15455.
L-Glutamate <=> L-Glutamyl 5-phosphate. ATP + L-Glutamate <=> ADP + L-Glutamyl 5-phosphate (R00239, EC 2.7.2.11). Catalysed by glutamate 5-kinase: BW247_00230.
L-Glutamate <=> N-Acetyl-L-glutamate. Acetyl-CoA + L-Glutamate <=> CoA + N-Acetyl-L-glutamate (R00259, EC 2.3.1.1). Catalysed by glutamate N-acetyltransferase / amino-acid N-acetyltransferase: BW247_02775; amino-acid N-acetyltransferase: BW247_13465.
N-Acetyl-L-glutamate <=> N-Acetyl-L-glutamate 5-phosphate. ATP + N-Acetyl-L-glutamate <=> ADP + N-Acetyl-L-glutamate 5-phosphate (R02649, EC 2.7.2.8). Catalysed by acetylglutamate kinase: BW247_11725.
L-Glutamate + L-Aspartate 4-semialdehyde <=> 2-Oxoglutarate + L-2,4-Diaminobutanoate (R06977, EC 2.6.1.76). Catalysed by diaminobutyrate-2-oxoglutarate transaminase: BW247_01790.
Uroporphyrinogen I <=> Coproporphyrinogen I. Uroporphyrinogen I <=> Coproporphyrinogen I + 4 CO2 (R04972, EC 4.1.1.37). Catalysed by uroporphyrinogen decarboxylase: BW247_15460.
Coproporphyrinogen III <=> Coproporphyrin III. Coproporphyrinogen III + 3 Oxygen <=> Coproporphyrin III + 3 Hydrogen peroxide (R04178, EC 1.3.3.15). Catalysed by protoporphyrinogen/coproporphyrinogen III oxidase: BW247_14500.
Heme <=> Heme O. Heme + H2O + trans,trans-Farnesyl diphosphate <=> Heme O + Diphosphate (R07411, EC 2.5.1.141). Catalysed by heme o synthase: BW247_01560, BW247_03930.
3-Phospho-D-glycerate <=> 3-Phospho-D-glyceroyl phosphate. ATP + 3-Phospho-D-glycerate <=> ADP + 3-Phospho-D-glyceroyl phosphate (R01512, EC 2.7.2.3). Catalysed by phosphoglycerate kinase: BW247_15200.
3-Phospho-D-glycerate <=> 3-Phosphonooxypyruvate. 3-Phospho-D-glycerate + NAD+ <=> 3-Phosphonooxypyruvate + NADH + H+ (R01513, EC 1.1.1.95). Catalysed by D-3-phosphoglycerate dehydrogenase / 2-oxoglutarate reductase: BW247_06630.
L-Serine <=> Pyruvate. L-Serine <=> Pyruvate + Ammonia (R00220, EC 4.3.1.17, 4.3.1.19). Catalysed by L-serine dehydratase: BW247_15985; threonine dehydratase: BW247_06455, BW247_11120.
O-Phospho-L-serine <=> 3-Phosphonooxypyruvate. O-Phospho-L-serine + 2-Oxoglutarate <=> 3-Phosphonooxypyruvate + L-Glutamate (R04173, EC 2.6.1.52). Catalysed by phosphoserine aminotransferase: BW247_06625.
L-Cystathionine <=> L-Homocysteine. L-Cystathionine + H2O <=> L-Homocysteine + Ammonia + Pyruvate (R01286, EC 4.4.1.13). Catalysed by cysteine-S-conjugate beta-lyase: BW247_00905; cysteine-S-conjugate beta-lyase: BW247_01895.
L-Homocysteine <=> L-Methionine. 5-Methyltetrahydrofolate + L-Homocysteine <=> Tetrahydrofolate + L-Methionine (R00946, EC 2.1.1.13). Catalysed by 5-methyltetrahydrofolate--homocysteine methyltransferase: BW247_00790.
2-(2'-Methylthio)ethylmalic acid <=> 3-(2'-Methylthio)ethylmalic acid (R08620, EC 4.2.1.170). Catalysed by 3-isopropylmalate/(R)-2-methylmalate dehydratase large subunit: BW247_09830.
2-Oxo-5-methylthiopentanoic acid <=> Homomethionine. 2-Oxo-5-methylthiopentanoic acid + L-Amino acid <=> Homomethionine + 2-Oxo acid (R08622, EC 2.6.1.-). Catalysed by branched-chain amino acid aminotransferase: BW247_02570, BW247_09010, BW247_10470.
L-Homocysteine <=> L-Methionine. 5-Methyltetrahydropteroyltri-L-glutamate + L-Homocysteine <=> Tetrahydropteroyltri-L-glutamate + L-Methionine (R04405, EC 2.1.1.14). Catalysed by 5-methyltetrahydropteroyltriglutamate--homocysteine methyltransferase: BW247_11545.
D-Glycerate <=> 2-Phospho-D-glycerate. D-Glycerate + ATP <=> 2-Phospho-D-glycerate + ADP (R08572, EC 2.7.1.165). Catalysed by glycerate 2-kinase: BW247_11270.
2-Phospho-D-glycerate <=> Phosphoenolpyruvate. 2-Phospho-D-glycerate <=> Phosphoenolpyruvate + H2O (R00658, EC 4.2.1.11). Catalysed by enolase 1/2/3: BW247_03815, BW247_09495.
2-Phospho-D-glycerate <=> 3-Phospho-D-glycerate (R01518, EC 5.4.2.11, 5.4.2.12). Catalysed by 2,3-bisphosphoglycerate-dependent phosphoglycerate mutase: BW247_04540; 2,3-bisphosphoglycerate-independent phosphoglycerate mutase: BW247_11415.
Ammonia <=> L-Glutamine. L-Glutamine + H2O <=> L-Glutamate + Ammonia (R00256, EC 6.3.5.5). Catalysed by carbamoyl-phosphate synthase large subunit: carB; carbamoyl-phosphate synthase small subunit: BW247_12895.
L-Proline <=> (S)-1-Pyrroline-5-carboxylate. L-Proline + NAD+ <=> (S)-1-Pyrroline-5-carboxylate + NADH + H+ (R01248, EC 1.5.1.2). Catalysed by pyrroline-5-carboxylate reductase: BW247_11040.
L-Proline <=> (S)-1-Pyrroline-5-carboxylate. L-Proline + NADP+ <=> (S)-1-Pyrroline-5-carboxylate + NADPH + H+ (R01251, EC 1.5.1.2). Catalysed by pyrroline-5-carboxylate reductase: BW247_11040.
L-Proline <=> (S)-1-Pyrroline-5-carboxylate. L-Proline + Quinone <=> (S)-1-Pyrroline-5-carboxylate + Hydroquinone (R01253, EC 1.5.5.2). Catalysed by RHH-type transcriptional regulator, proline utilization regulon repressor / proline dehydrogenase / delta 1-pyrroline-5-carboxylate dehydrogenase: BW247_10505.
ATP + Glycerol <=> ADP + sn-Glycerol 3-phosphate (R00847, EC 2.7.1.30). Catalysed by glycerol kinase: BW247_10790.
CDP-diacylglycerol <=> Phosphatidylserine. CDP-diacylglycerol + L-Serine <=> CMP + Phosphatidylserine (R01800, EC 2.7.8.8). Catalysed by CDP-diacylglycerol---serine O-phosphatidyltransferase: BW247_02345.
Phosphatidylserine <=> Phosphatidylethanolamine. Phosphatidylserine <=> Phosphatidylethanolamine + CO2 (R02055, EC 4.1.1.65). Catalysed by phosphatidylserine decarboxylase: BW247_02340, BW247_04215, BW247_10850.
Phosphatidate <=> CDP-diacylglycerol. CTP + Phosphatidate <=> Diphosphate + CDP-diacylglycerol (R01799, EC 2.7.7.41). Catalysed by phosphatidate cytidylyltransferase: BW247_09130.
Phosphatidate <=> 1-Acyl-sn-glycerol 3-phosphate. Phosphatidate + CoA <=> 1-Acyl-sn-glycerol 3-phosphate + Acyl-CoA (R02241, EC 2.3.1.51). Catalysed by 1-acyl-sn-glycerol-3-phosphate acyltransferase: BW247_01955.
Phosphatidylcholine <=> 1,2-Diacyl-sn-glycerol. Phosphatidylcholine + H2O <=> 1,2-Diacyl-sn-glycerol + Choline phosphate (R01312, EC 3.1.4.3). Catalysed by phospholipase C: BW247_07135.
1,2-Diacyl-sn-glycerol <=> Phosphatidate. ATP + 1,2-Diacyl-sn-glycerol <=> ADP + Phosphatidate (R02240, EC 2.7.1.107). Catalysed by diacylglycerol kinase (ATP): BW247_01300.
Phosphatidylcholine <=> (9Z,12Z,15Z)-Octadecatrienoic acid. Phosphatidylcholine + H2O <=> 1-Acyl-sn-glycero-3-phosphocholine + (9Z,12Z,15Z)-Octadecatrienoic acid (R07859, EC 3.1.1.4). Catalysed by phospholipase A1/A2: BW247_00990.
Phosphatidylcholine <=> (9Z,12Z,15Z)-Octadecatrienoic acid. Phosphatidylcholine + H2O <=> 2-Acyl-sn-glycero-3-phosphocholine + (9Z,12Z,15Z)-Octadecatrienoic acid (R07860, EC 3.1.1.32). Catalysed by phospholipase A1/A2: BW247_00990.
Phosphatidylethanolamine <=> 1,2-Diacyl-sn-glycerol. Phosphatidylethanolamine + H2O <=> 1,2-Diacyl-sn-glycerol + Ethanolamine phosphate (R02052, EC 3.1.4.3). Catalysed by phospholipase C: BW247_07135.
Phosphatidylethanolamine <=> Phosphatidyl-N-methylethanolamine. S-Adenosyl-L-methionine + Phosphatidylethanolamine <=> S-Adenosyl-L-homocysteine + Phosphatidyl-N-methylethanolamine (R02056, EC 2.1.1.17). Catalysed by phosphatidylethanolamine/phosphatidyl-N-methylethanolamine N-methyltransferase: BW247_11680.
Phosphatidyl-N-methylethanolamine <=> Phosphatidyl-N-dimethylethanolamine. S-Adenosyl-L-methionine + Phosphatidyl-N-methylethanolamine <=> S-Adenosyl-L-homocysteine + Phosphatidyl-N-dimethylethanolamine (R03424, EC 2.1.1.71). Catalysed by phosphatidylethanolamine/phosphatidyl-N-methylethanolamine N-methyltransferase: BW247_11680.
Phosphatidyl-N-dimethylethanolamine <=> Phosphatidylcholine. S-Adenosyl-L-methionine + Phosphatidyl-N-dimethylethanolamine <=> S-Adenosyl-L-homocysteine + Phosphatidylcholine (R01320, EC 2.1.1.71). Catalysed by phosphatidylethanolamine/phosphatidyl-N-methylethanolamine N-methyltransferase: BW247_11680.
ADP <=> ATP. ATP + NDP <=> ADP + Nucleoside triphosphate (R00331, EC 2.7.4.6). Catalysed by nucleoside-diphosphate kinase: BW247_08145.
L-Glutamate 5-semialdehyde <=> L-Glutamyl 5-phosphate. L-Glutamate 5-semialdehyde + Orthophosphate + NADP+ <=> L-Glutamyl 5-phosphate + NADPH + H+ (R03313, EC 1.2.1.41). Catalysed by glutamate-5-semialdehyde dehydrogenase: BW247_10805.
N-Acetyl-L-glutamate 5-semialdehyde <=> N-Acetyl-L-glutamate 5-phosphate. N-Acetyl-L-glutamate 5-semialdehyde + Orthophosphate + NADP+ <=> N-Acetyl-L-glutamate 5-phosphate + NADPH + H+ (R03443, EC 1.2.1.38). Catalysed by N-acetyl-gamma-glutamyl-phosphate reductase: BW247_01255.
S-Adenosylmethioninamine + Putrescine <=> Spermidine. S-Adenosylmethioninamine + Putrescine <=> 5'-Methylthioadenosine + Spermidine (R01920, EC 2.5.1.16). Catalysed by spermidine synthase: BW247_15680.
sn-Glycerol 3-phosphate <=> Glycerone phosphate. sn-Glycerol 3-phosphate + NAD+ <=> Glycerone phosphate + NADH + H+ (R00842, EC 1.1.1.94). Catalysed by glycerol-3-phosphate dehydrogenase (NAD(P)+): BW247_00400.
sn-Glycerol 3-phosphate <=> Glycerone phosphate. sn-Glycerol 3-phosphate + NADP+ <=> Glycerone phosphate + NADPH + H+ (R00844, EC 1.1.1.94). Catalysed by glycerol-3-phosphate dehydrogenase (NAD(P)+): BW247_00400.
sn-Glycerol 3-phosphate <=> Glycerone phosphate. sn-Glycerol 3-phosphate + FAD <=> Glycerone phosphate + FADH2 (R00848, EC 1.1.5.3). Catalysed by glycerol-3-phosphate dehydrogenase: BW247_13675.
sn-Glycerol 3-phosphate <=> 1-Acyl-sn-glycerol 3-phosphate. Acyl phosphate + sn-Glycerol 3-phosphate <=> 1-Acyl-sn-glycerol 3-phosphate + Orthophosphate (R12241, EC 2.3.1.275). Catalysed by acyl phosphate:glycerol-3-phosphate acyltransferase: BW247_15435.
D-Ribulose 5-phosphate <=> D-Xylulose 5-phosphate (R01529, EC 5.1.3.1). Catalysed by ribulose-phosphate 3-epimerase: BW247_00930.
2-Polyprenyl-6-methoxyphenol <=> 2-Polyprenyl-6-methoxy-1,4-benzoquinone. 2-Polyprenyl-6-methoxyphenol + Oxygen <=> 2-Polyprenyl-6-methoxy-1,4-benzoquinone + H2O (R08773, EC 1.14.13.-). Catalysed by 2-octaprenyl-6-methoxyphenol hydroxylase: BW247_11925.
2-Polyprenyl-6-methoxy-1,4-benzoquinone <=> 2-Polyprenyl-3-methyl-6-methoxy-1,4-benzoquinone. 2-Polyprenyl-6-methoxy-1,4-benzoquinone + S-Adenosyl-L-methionine <=> 2-Polyprenyl-3-methyl-6-methoxy-1,4-benzoquinone + S-Adenosyl-L-homocysteine (R08774). Catalysed by demethylmenaquinone methyltransferase / 2-methoxy-6-polyprenyl-1,4-benzoquinol methylase: BW247_01500.
2-Polyprenyl-3-methyl-6-methoxy-1,4-benzoquinone <=> 2-Polyprenyl-3-methyl-5-hydroxy-6-methoxy-1,4-benzoquinone. 2-Polyprenyl-3-methyl-6-methoxy-1,4-benzoquinone + Reduced acceptor + Oxygen <=> 2-Polyprenyl-3-methyl-5-hydroxy-6-methoxy-1,4-benzoquinone + Acceptor + H2O (R08775, EC 1.14.13.-). Catalysed by 3-demethoxyubiquinol 3-hydroxylase: BW247_14395.
D-Fructose 6-phosphate <=> D-Fructose 1,6-bisphosphate. ATP + D-Fructose 6-phosphate <=> ADP + D-Fructose 1,6-bisphosphate (R00756, EC 2.7.1.11). Catalysed by 6-phosphofructokinase 2: BW247_11780; ATP-dependent phosphofructokinase / diphosphate-dependent phosphofructokinase: BW247_03075, BW247_07115, BW247_10180.
D-Fructose 1,6-bisphosphate <=> Glycerone phosphate + D-Glyceraldehyde 3-phosphate (R01068, EC 4.1.2.13). Catalysed by fructose-bisphosphate aldolase, class II: BW247_15190; fructose-bisphosphate aldolase / 6-deoxy-5-ketofructose 1-phosphate synthase: BW247_04500.
D-Glyceraldehyde 3-phosphate <=> Glycerone phosphate (R01015, EC 5.3.1.1). Catalysed by triosephosphate isomerase (TIM): BW247_12855.
D-Glyceraldehyde 3-phosphate <=> 3-Phospho-D-glyceroyl phosphate. D-Glyceraldehyde 3-phosphate + Orthophosphate + NAD+ <=> 3-Phospho-D-glyceroyl phosphate + NADH + H+ (R01061, EC 1.2.1.12). Catalysed by glyceraldehyde 3-phosphate dehydrogenase (phosphorylating): BW247_15205.
D-Glyceraldehyde 3-phosphate + D-Fructose 6-phosphate <=> D-Erythrose 4-phosphate + D-Xylulose 5-phosphate. D-Fructose 6-phosphate + D-Glyceraldehyde 3-phosphate <=> D-Erythrose 4-phosphate + D-Xylulose 5-phosphate (R01067, EC 2.2.1.1). Catalysed by transketolase: BW247_15210.
D-Glyceraldehyde 3-phosphate + Sedoheptulose 7-phosphate <=> D-Xylulose 5-phosphate + D-Ribose 5-phosphate. Sedoheptulose 7-phosphate + D-Glyceraldehyde 3-phosphate <=> D-Ribose 5-phosphate + D-Xylulose 5-phosphate (R01641, EC 2.2.1.1). Catalysed by transketolase: BW247_15210.
D-Ribose 5-phosphate <=> 5-Phospho-alpha-D-ribose 1-diphosphate. ATP + D-Ribose 5-phosphate <=> AMP + 5-Phospho-alpha-D-ribose 1-diphosphate (R01049, EC 2.7.6.1). Catalysed by ribose-phosphate pyrophosphokinase: BW247_07285.
D-Ribose 5-phosphate <=> D-Ribulose 5-phosphate (R01056, EC 5.3.1.6). Catalysed by ribose 5-phosphate isomerase A: BW247_11125.
D-Glyceraldehyde 3-phosphate + Sedoheptulose 7-phosphate <=> D-Erythrose 4-phosphate + D-Fructose 6-phosphate. Sedoheptulose 7-phosphate + D-Glyceraldehyde 3-phosphate <=> D-Erythrose 4-phosphate + D-Fructose 6-phosphate (R08575, EC 2.2.1.2). Catalysed by transaldolase: BW247_14335.
D-Fructose 6-phosphate <=> D-Fructose 1,6-bisphosphate. D-Fructose 1,6-bisphosphate + H2O <=> D-Fructose 6-phosphate + Orthophosphate (R00762, EC 3.1.3.11). Catalysed by fructose-1,6-bisphosphatase I: BW247_03070.
D-Fructose 1,6-bisphosphate <=> 6-Deoxy-5-ketofructose 1-phosphate. Methylglyoxal + D-Fructose 1,6-bisphosphate <=> D-Glyceraldehyde 3-phosphate + 6-Deoxy-5-ketofructose 1-phosphate (R10049, EC 2.2.1.11). Catalysed by fructose-bisphosphate aldolase / 6-deoxy-5-ketofructose 1-phosphate synthase: BW247_04500.
D-Fructose 6-phosphate <=> D-Fructose 1,6-bisphosphate. Diphosphate + D-Fructose 6-phosphate <=> Orthophosphate + D-Fructose 1,6-bisphosphate (R00764, EC 2.7.1.90). Catalysed by ATP-dependent phosphofructokinase / diphosphate-dependent phosphofructokinase: BW247_03075, BW247_07115, BW247_10180.
2-Oxoadipate <=> Glutaryl-CoA. 2-Oxoadipate + CoA + NAD+ <=> Glutaryl-CoA + CO2 + NADH + H+ (R01933, EC 1.2.1.-). Catalysed by dihydrolipoyl dehydrogenase: BW247_04555, BW247_12480, BW247_13200, BW247_14855, BW247_15640; 2-oxoglutarate dehydrogenase E2 component (dihydrolipoamide succinyltransferase): BW247_15635.
Indole <=> L-Tryptophan. L-Serine + Indole <=> L-Tryptophan + H2O (R00674, EC 4.2.1.20). Catalysed by tryptophan synthase alpha chain: BW247_07455; tryptophan synthase beta chain: BW247_02545, BW247_07450.
S-Adenosyl-L-methionine <=> S-Adenosylmethioninamine. S-Adenosyl-L-methionine + H+ <=> S-Adenosylmethioninamine + CO2 (R00178, EC 4.1.1.50). Catalysed by S-adenosylmethionine decarboxylase: BW247_00965.
L-Arginine <=> Agmatine. L-Arginine <=> Agmatine + CO2 (R00566, EC 4.1.1.19). Catalysed by arginine decarboxylase: BW247_15685.
Isocitrate <=> Oxalosuccinate. Isocitrate + NADP+ <=> Oxalosuccinate + NADPH + H+ (R01899, EC 1.1.1.42). Catalysed by isocitrate dehydrogenase: BW247_11615.
Oxalosuccinate <=> 2-Oxoglutarate. Oxalosuccinate <=> 2-Oxoglutarate + CO2 (R00268, EC 1.1.1.42). Catalysed by isocitrate dehydrogenase: BW247_11615.
(S)-Malate <=> Fumarate. (S)-Malate <=> Fumarate + H2O (R01082, EC 4.2.1.2). Catalysed by fumarate hydratase, class II: aspA (BW247_03910).
D-Glucose 1-phosphate <=> alpha-D-Glucose 6-phosphate (R00959, EC 5.4.2.2). Catalysed by phosphoglucomutase: BW247_05855; phosphomannomutase / phosphoglucomutase: BW247_12925.
alpha-D-Glucose 6-phosphate <=> beta-D-Glucose 6-phosphate (R02739, EC 5.3.1.9). Catalysed by glucose-6-phosphate isomerase: BW247_02440.
beta-D-Glucose 6-phosphate <=> D-Glucono-1,5-lactone 6-phosphate. beta-D-Glucose 6-phosphate + NADP+ <=> D-Glucono-1,5-lactone 6-phosphate + NADPH + H+ (R02736, EC 1.1.1.363, 1.1.1.49). Catalysed by glucose-6-phosphate 1-dehydrogenase: BW247_02435, BW247_09635.
D-Glucono-1,5-lactone 6-phosphate <=> 6-Phospho-D-gluconate. D-Glucono-1,5-lactone 6-phosphate + H2O <=> 6-Phospho-D-gluconate (R02035, EC 3.1.1.31). Catalysed by 6-phosphogluconolactonase: BW247_14340.
6-Phospho-D-gluconate <=> D-Ribulose 5-phosphate. 6-Phospho-D-gluconate + NADP+ <=> D-Ribulose 5-phosphate + CO2 + NADPH + H+ (R01528, EC 1.1.1.44). Catalysed by 6-phosphogluconate dehydrogenase: BW247_09630.
6-Phospho-D-gluconate <=> D-Ribulose 5-phosphate. 6-Phospho-D-gluconate + NAD+ <=> D-Ribulose 5-phosphate + CO2 + NADH + H+ (R10221, EC 1.1.1.343). Catalysed by 6-phosphogluconate dehydrogenase: BW247_09630.
beta-D-Glucose 6-phosphate <=> D-Glucono-1,5-lactone 6-phosphate. beta-D-Glucose 6-phosphate + NAD+ <=> D-Glucono-1,5-lactone 6-phosphate + NADH + H+ (R10907, EC 1.1.1.363). Catalysed by glucose-6-phosphate 1-dehydrogenase: BW247_02435, BW247_09635.
alpha-D-Glucose 6-phosphate <=> beta-D-Fructose 6-phosphate (R02740, EC 5.3.1.9). Catalysed by glucose-6-phosphate isomerase: BW247_02440.
alpha-D-Glucose 6-phosphate <=> D-Fructose 6-phosphate (R13199, EC 5.3.1.9). Catalysed by glucose-6-phosphate isomerase: BW247_02440.
D-Glucose 1-phosphate <=> D-Glucose 6-phosphate (R08639, EC 5.4.2.2). Catalysed by phosphoglucomutase: BW247_05855; phosphomannomutase / phosphoglucomutase: BW247_12925.
D-Glucose 6-phosphate <=> D-Glucose. ATP + D-Glucose <=> ADP + D-Glucose 6-phosphate (R00299, EC 2.7.1.2). Catalysed by glucokinase: BW247_14345.
D-Glucose 6-phosphate <=> D-Fructose 6-phosphate (R00771, EC 5.3.1.9). Catalysed by glucose-6-phosphate isomerase: BW247_02440.
1D-myo-Inositol 3-phosphate <=> myo-Inositol. 1D-myo-Inositol 3-phosphate + H2O <=> myo-Inositol + Orthophosphate (R01187, EC 3.1.3.25). Catalysed by myo-inositol-1(or 4)-monophosphatase: BW247_08090, BW247_14930.
Starch <=> D-Glucose 1-phosphate. Starch + Orthophosphate <=> Amylose + D-Glucose 1-phosphate (R02111, EC 2.4.1.1). Catalysed by glycogen phosphorylase: BW247_04505, BW247_14735; 4-alpha-glucanotransferase: BW247_09030.
L-Homoserine <=> O-Succinyl-L-homoserine. Succinyl-CoA + L-Homoserine <=> CoA + O-Succinyl-L-homoserine (R01777, EC 2.3.1.46). Catalysed by homoserine O-acetyltransferase/O-succinyltransferase: BW247_05985, BW247_13510.
Succinate <=> Succinyl-CoA. ATP + Succinate + CoA <=> ADP + Orthophosphate + Succinyl-CoA (R00405, EC 6.2.1.5). Catalysed by succinyl-CoA synthetase alpha subunit: BW247_13335; succinyl-CoA synthetase beta subunit: BW247_13340.
Succinate <=> Fumarate. Quinone + Succinate <=> Hydroquinone + Fumarate (R02164, EC 1.3.5.1). Catalysed by succinate dehydrogenase flavoprotein subunit: BW247_05835; succinate dehydrogenase iron-sulfur subunit: sdhB (BW247_05840); succinate dehydrogenase cytochrome b subunit: BW247_05825; succinate dehydrogenase membrane anchor subunit: BW247_05830.
L-Threonine <=> Glycine. L-Threonine <=> Glycine + Acetaldehyde (R00751, EC 4.1.2.48). Catalysed by threonine aldolase: BW247_03105.
L-Threonine <=> 2-Oxobutanoate. L-Threonine <=> 2-Oxobutanoate + Ammonia (R00996, EC 4.3.1.19). Catalysed by threonine dehydratase: BW247_06455, BW247_11120.
beta-Citronellol <=> (R)-(+)-Citronellal. beta-Citronellol + NAD+ <=> (R)-(+)-Citronellal + NADH + H+ (R10125, EC 1.1.1.-). Catalysed by citronellol/citronellal dehydrogenase: BW247_04110.
Fe-coproporphyrin III <=> Coproporphyrin III. Fe-coproporphyrin III + 2 H+ <=> Coproporphyrin III + Fe2+ (R11329, EC 4.99.1.9). Catalysed by protoporphyrin/coproporphyrin ferrochelatase: BW247_11075.
Aminofructose 6-phosphate <=> Iminoerythrose 4-phosphate. Aminofructose 6-phosphate + D-Ribose 5-phosphate <=> Iminoerythrose 4-phosphate + Sedoheptulose 7-phosphate (R06590, EC 2.2.1.1). Catalysed by transketolase: BW247_15210.
AMP <=> ADP. ATP + AMP <=> 2 ADP (R00127, EC 2.7.4.3). Catalysed by adenylate kinase: BW247_14310.
IMP <=> 1-(5'-Phosphoribosyl)-5-formamido-4-imidazolecarboxamide. IMP + H2O <=> 1-(5'-Phosphoribosyl)-5-formamido-4-imidazolecarboxamide (R01127, EC 3.5.4.10). Catalysed by phosphoribosylaminoimidazolecarboxamide formyltransferase / IMP cyclohydrolase: BW247_14710.
IMP <=> Xanthosine 5'-phosphate. IMP + NAD+ + H2O <=> Xanthosine 5'-phosphate + NADH + H+ (R01130, EC 1.1.1.205). Catalysed by IMP dehydrogenase: BW247_03965.
Xanthosine 5'-phosphate <=> Xanthine. Xanthosine 5'-phosphate + Diphosphate <=> Xanthine + 5-Phospho-alpha-D-ribose 1-diphosphate (R02142, EC 2.4.2.8). Catalysed by hypoxanthine phosphoribosyltransferase: BW247_10255.
Xanthosine 5'-phosphate <=> Xanthosine. Xanthosine 5'-phosphate + H2O <=> Xanthosine + Orthophosphate (R02719, EC 3.1.3.5). Catalysed by 5'/3'-nucleotidase: BW247_10375.
L-Asparagine <=> L-Aspartate. L-Asparagine + H2O <=> L-Aspartate + Ammonia (R00485, EC 3.5.1.1). Catalysed by L-asparaginase: BW247_10135, BW247_12270.
Sulfate <=> Adenylyl sulfate. ATP + Sulfate <=> Diphosphate + Adenylyl sulfate (R00529, EC 2.7.7.4). Catalysed by sulfate adenylyltransferase: BW247_11265.
L-Asparagine <=> L-Aspartate. ATP + L-Aspartate + L-Glutamine + H2O <=> AMP + Diphosphate + L-Asparagine + L-Glutamate (R00578, EC 6.3.5.4). Catalysed by asparagine synthase (glutamine-hydrolysing): BW247_00775, BW247_03490, BW247_10630, BW247_12540, BW247_13420.
N-Acetylornithine <=> L-Ornithine. N-Acetylornithine + H2O <=> Acetate + L-Ornithine (R00669, EC 3.5.1.16). Catalysed by acetylornithine deacetylase: BW247_03620.
Ethanol <=> Acetaldehyde. Ethanol + NADP+ <=> Acetaldehyde + NADPH + H+ (R00746, EC 1.1.1.2). Catalysed by alcohol dehydrogenase (NADP+): BW247_01765.
Ethanol <=> Acetaldehyde. Ethanol + NAD+ <=> Acetaldehyde + NADH + H+ (R00754, EC 1.1.1.1). Catalysed by S-(hydroxymethyl)glutathione dehydrogenase / alcohol dehydrogenase: BW247_08305.
5-Phosphoribosylamine <=> 5-Phospho-alpha-D-ribose 1-diphosphate. 5-Phosphoribosylamine + Diphosphate + L-Glutamate <=> L-Glutamine + 5-Phospho-alpha-D-ribose 1-diphosphate + H2O (R01072, EC 2.4.2.14). Catalysed by amidophosphoribosyltransferase: BW247_07480.
L-Leucine <=> 4-Methyl-2-oxopentanoate. L-Leucine + 2-Oxoglutarate <=> 4-Methyl-2-oxopentanoate + L-Glutamate (R01090, EC 2.6.1.42). Catalysed by branched-chain amino acid aminotransferase: BW247_02570, BW247_09010, BW247_10470.
Butanoyl-CoA <=> Crotonoyl-CoA. Butanoyl-CoA + NAD+ <=> Crotonoyl-CoA + NADH + H+ (R01171, EC 1.3.1.44). Catalysed by enoyl-[acyl-carrier protein] reductase / trans-2-enoyl-CoA reductase (NAD+): BW247_09025.
beta-D-Glucose <=> beta-D-Glucose 6-phosphate. ATP + beta-D-Glucose <=> ADP + beta-D-Glucose 6-phosphate (R01600, EC 2.7.1.2). Catalysed by glucokinase: BW247_14345.
Apo-[acyl-carrier protein] <=> Acyl-carrier protein. CoA + Apo-[acyl-carrier protein] <=> Adenosine 3',5'-bisphosphate + Acyl-carrier protein (R01625, EC 2.7.8.7). Catalysed by holo-[acyl-carrier protein] synthase: BW247_09550.
alpha-D-Glucose <=> alpha-D-Glucose 6-phosphate. ATP + alpha-D-Glucose <=> ADP + alpha-D-Glucose 6-phosphate (R01786, EC 2.7.1.2). Catalysed by glucokinase: BW247_14345.
N-Acetylornithine <=> N-Acetyl-L-glutamate 5-semialdehyde. N-Acetylornithine + 2-Oxoglutarate <=> N-Acetyl-L-glutamate 5-semialdehyde + L-Glutamate (R02283, EC 2.6.1.11). Catalysed by acetylornithine/N-succinyldiaminopimelate aminotransferase: BW247_03480.
5-Phosphoribosylamine <=> 5'-Phosphoribosylglycinamide. ATP + 5-Phosphoribosylamine + Glycine <=> ADP + Orthophosphate + 5'-Phosphoribosylglycinamide (R04144, EC 6.3.4.13). Catalysed by phosphoribosylamine---glycine ligase: BW247_14730.
5'-Phosphoribosylglycinamide <=> 5'-Phosphoribosyl-N-formylglycinamide. 10-Formyltetrahydrofolate + 5'-Phosphoribosylglycinamide <=> Tetrahydrofolate + 5'-Phosphoribosyl-N-formylglycinamide (R04325, EC 2.1.2.2). Catalysed by phosphoribosylglycinamide formyltransferase 1: BW247_13190.
5'-Phosphoribosyl-N-formylglycinamide <=> 2-(Formamido)-N1-(5'-phosphoribosyl)acetamidine. ATP + 5'-Phosphoribosyl-N-formylglycinamide + L-Glutamine + H2O <=> ADP + Orthophosphate + 2-(Formamido)-N1-(5'-phosphoribosyl)acetamidine + L-Glutamate (R04463, EC 6.3.5.3). Catalysed by phosphoribosylformylglycinamidine synthase: BW247_08775.
2-(Formamido)-N1-(5'-phosphoribosyl)acetamidine <=> Aminoimidazole ribotide. ATP + 2-(Formamido)-N1-(5'-phosphoribosyl)acetamidine <=> ADP + Orthophosphate + Aminoimidazole ribotide (R04208, EC 6.3.3.1). Catalysed by phosphoribosylformylglycinamidine cyclo-ligase: BW247_13185.
Aminoimidazole ribotide <=> 5-Carboxyamino-1-(5-phospho-D-ribosyl)imidazole. ATP + Aminoimidazole ribotide + HCO3- <=> ADP + Orthophosphate + 5-Carboxyamino-1-(5-phospho-D-ribosyl)imidazole (R07404, EC 6.3.4.18). Catalysed by 5-(carboxyamino)imidazole ribonucleotide synthase: BW247_15165.
5-Carboxyamino-1-(5-phospho-D-ribosyl)imidazole <=> 1-(5-Phospho-D-ribosyl)-5-amino-4-imidazolecarboxylate (R07405, EC 5.4.99.18). Catalysed by 5-(carboxyamino)imidazole ribonucleotide mutase: BW247_15170.
1-(5-Phospho-D-ribosyl)-5-amino-4-imidazolecarboxylate <=> 1-(5'-Phosphoribosyl)-5-amino-4-(N-succinocarboxamide)-imidazole. ATP + 1-(5-Phospho-D-ribosyl)-5-amino-4-imidazolecarboxylate + L-Aspartate <=> ADP + Orthophosphate + 1-(5'-Phosphoribosyl)-5-amino-4-(N-succinocarboxamide)-imidazole (R04591, EC 6.3.2.6). Catalysed by phosphoribosylaminoimidazole-succinocarboxamide synthase: BW247_15180.
1-(5'-Phosphoribosyl)-5-amino-4-(N-succinocarboxamide)-imidazole <=> 1-(5'-Phosphoribosyl)-5-amino-4-imidazolecarboxamide. 1-(5'-Phosphoribosyl)-5-amino-4-(N-succinocarboxamide)-imidazole <=> Fumarate + 1-(5'-Phosphoribosyl)-5-amino-4-imidazolecarboxamide (R04559, EC 4.3.2.2). Catalysed by adenylosuccinate lyase: BW247_04240.
1-(5'-Phosphoribosyl)-5-amino-4-imidazolecarboxamide <=> 1-(5'-Phosphoribosyl)-5-formamido-4-imidazolecarboxamide. 10-Formyltetrahydrofolate + 1-(5'-Phosphoribosyl)-5-amino-4-imidazolecarboxamide <=> Tetrahydrofolate + 1-(5'-Phosphoribosyl)-5-formamido-4-imidazolecarboxamide (R04560, EC 2.1.2.3). Catalysed by phosphoribosylaminoimidazolecarboxamide formyltransferase / IMP cyclohydrolase: BW247_14710.
5'-Phosphoribosylglycinamide <=> 5'-Phosphoribosyl-N-formylglycinamide. Formate + ATP + 5'-Phosphoribosylglycinamide <=> ADP + Orthophosphate + 5'-Phosphoribosyl-N-formylglycinamide (R06974, EC 6.3.1.21). Catalysed by phosphoribosylglycinamide formyltransferase 2: BW247_13290.
2-Octaprenyl-6-methoxy-1,4-benzoquinone <=> 2-Octaprenyl-3-methyl-6-methoxy-1,4-benzoquinone. 2-Octaprenyl-6-methoxy-1,4-benzoquinone + S-Adenosyl-L-methionine <=> 2-Octaprenyl-3-methyl-6-methoxy-1,4-benzoquinone + S-Adenosyl-L-homocysteine (R04990). Catalysed by demethylmenaquinone methyltransferase / 2-methoxy-6-polyprenyl-1,4-benzoquinol methylase: BW247_01500.
2-Octaprenyl-3-methyl-5-hydroxy-6-methoxy-1,4-benzoquinone <=> Ubiquinone-8. 2-Octaprenyl-3-methyl-5-hydroxy-6-methoxy-1,4-benzoquinone + S-Adenosyl-L-methionine <=> Ubiquinone-8 + S-Adenosyl-L-homocysteine (R05614, EC 2.1.1.64). Catalysed by 2-polyprenyl-6-hydroxyphenyl methylase / 3-demethylubiquinone-9 3-methyltransferase: BW247_06705.
Diplopterol <=> Squalene. Squalene + H2O <=> Diplopterol (R07323, EC 4.2.1.129). Catalysed by squalene-hopene/tetraprenyl-beta-curcumene cyclase: BW247_04720.
UDP-glucose <=> D-Glucose 1-phosphate. UTP + D-Glucose 1-phosphate <=> Diphosphate + UDP-glucose (R00289, EC 2.7.7.9). Catalysed by UTP--glucose-1-phosphate uridylyltransferase: BW247_10835.
D-Fructose <=> D-Fructose 6-phosphate. ATP + D-Fructose <=> ADP + D-Fructose 6-phosphate (R00760, EC 2.7.1.4). Catalysed by fructokinase: BW247_12630.
UDP-glucose <=> Sucrose 6'-phosphate. UDP-glucose + D-Fructose 6-phosphate <=> UDP + Sucrose 6'-phosphate (R00766, EC 2.4.1.14). Catalysed by sucrose-phosphate synthase: BW247_12635.
Sucrose <=> D-Fructose. Sucrose + H2O <=> D-Fructose + D-Glucose (R00801, EC 3.2.1.20, 3.2.1.26). Catalysed by alpha-glucosidase: BW247_15660; beta-fructofuranosidase: BW247_13515.
Prephytoene diphosphate <=> all-trans-Phytoene + Diphosphate (R07270, EC 2.5.1.32). Catalysed by 15-cis-phytoene synthase: BW247_04570.
Enzyme N6-(dihydrolipoyl)lysine + NAD+ <=> Enzyme N6-(lipoyl)lysine + NADH + H+ (R07618, EC 1.8.1.4). Catalysed by dihydrolipoyl dehydrogenase: BW247_04555, BW247_12480, BW247_13200, BW247_14855, BW247_15640.

[Other genes on the map]
BW247_05770: phosphate acyltransferase [K03621; EC 2.3.1.274]
BW247_04855: acyltransferase [K12251; EC 3.5.1.53]

The pathway described above: Biosynthesis of secondary metabolites - Acidihalobacter ferrooxydans
KEGG pathway afy01110

[Modules complete in this genome]
Valine/isoleucine biosynthesis, pyruvate => valine / 2-oxobutanoate => isoleucine (M00019)
Shikimate pathway, phosphoenolpyruvate + erythrose-4P => chorismate (M00022)
Tryptophan biosynthesis, chorismate => tryptophan (M00023)
Phenylalanine biosynthesis, chorismate => phenylpyruvate => phenylalanine (M00024)
Riboflavin biosynthesis, plants and bacteria, GTP => riboflavin/FMN/FAD (M00125)
Histidine biosynthesis, PRPP => histidine (M00026)
Ubiquinone biosynthesis, prokaryotes, chorismate (+ polyprenyl-PP) => ubiquinol (M00117)
Threonine biosynthesis, aspartate => homoserine => threonine (M00018)
Heme biosynthesis, plants and bacteria, glutamate => heme (M00121)
Leucine biosynthesis, 2-oxoisovalerate => 2-oxoisocaproate (M00432)
Siroheme biosynthesis, glutamyl-tRNA => siroheme (M00846)
dTDP-L-Rha biosynthesis, Glc-1P => dTDP-L-Rha (M00793)

[Related pathways]
Glycolysis / Gluconeogenesis; Citrate cycle (TCA cycle); Pentose phosphate pathway; Ascorbate and aldarate metabolism; Ubiquinone and other terpenoid-quinone biosynthesis; Arginine biosynthesis; Purine metabolism; Alanine, aspartate and glutamate metabolism; Glycine, serine and threonine metabolism; Monobactam biosynthesis; Cysteine and methionine metabolism; Valine, leucine and isoleucine degradation; Valine, leucine and isoleucine biosynthesis; Lysine biosynthesis; Carbapenem biosynthesis; Histidine metabolism; Tryptophan metabolism; Phenylalanine, tyrosine and tryptophan biosynthesis; Novobiocin biosynthesis; Cyanoamino acid metabolism; Starch and sucrose metabolism; Streptomycin biosynthesis; Polyketide sugar unit biosynthesis; Acarbose and validamycin biosynthesis; Glycerophospholipid metabolism; alpha-Linolenic acid metabolism; Glyoxylate and dicarboxylate metabolism; Butanoate metabolism; Riboflavin metabolism; Pantothenate and CoA biosynthesis; Porphyrin metabolism; Terpenoid backbone biosynthesis; Carotenoid biosynthesis; Sesquiterpenoid and triterpenoid biosynthesis; Biosynthesis of various plant secondary metabolites
